Ascorbate and aldarate metabolism in Streptomyces cattleya (strain ATCC 35852 / DSM 46488 / JCM 4925 / NBRC 14057 / NRRL 8057)
Subsystem of Path2Models BMID000000140354, a genome-scale metabolic model of Streptomyces cattleya (strain ATCC 35852 / DSM 46488 / JCM 4925 / NBRC 14057 / NRRL 8057). It holds 7 reactions and 10 genes.
The model assigns no subsystems; reactions are grouped by the KEGG pathway of their KEGG reaction, so a group may be only a fragment of its pathway. Arrows are two-way because the pipeline did not curate directions.

- D-xylulose 5-phosphate(2-) ⇌ L-ribulose 5-phosphate(2-) in the intracellular. L-ribulose-5-phosphate 4-epimerase (EC 5.1.3.4), encoded by SCAT_p1154 or MetaCyc_GJCM_7023_MONOMER.
- H2O + UDP-D-glucose(2-) + 2 NAD(+) ⇌ 3 H(+) + 2 NADH(2-) + UDP-alpha-D-glucuronate(3-) in the intracellular. UDP-glucose:NAD+ 6-oxidoreductase (EC 1.1.1.22), encoded by SCAT_2067 or MetaCyc_GJCM_7338_MONOMER or MetaCyc_GJCM_2075_MONOMER or MetaCyc_GJCM_3698_MONOMER.
- H2O + 2-dehydro-3-deoxy-D-glucarate(2-) ⇌ D-glucarate in the intracellular. D-glucarate hydro-lyase (EC 4.2.1.40), encoded by SCAT_0892.
- H2O + 5-dehydro-4-deoxy-D-glucarate(2-) ⇌ D-glucarate in the intracellular. D-Glucarate hydro-lyase (EC 4.2.1.40), encoded by SCAT_0892 or MetaCyc_GJCM_893_MONOMER.
- pyruvate + 2-hydroxy-3-oxopropanoate ⇌ 5-dehydro-4-deoxy-D-glucarate(2-) in the intracellular. 5-Dehydro-4-deoxy-D-glucarate tartronate-semialdehyde-lyase (EC 4.1.2.20), no gene assigned.
- H(+) + 5-dehydro-4-deoxy-D-glucarate(2-) ⇌ CO(2) + H2O + 2,5-dioxopentanoate in the intracellular. 5-Dehydro-4-deoxy-D-glucarate hydro-lyase (decarboxylating) (EC 4.2.1.41), encoded by SCAT_1074 or MetaCyc_GJCM_1067_MONOMER.
- H2O + NADP(+) + 2,5-dioxopentanoate ⇌ 2 H(+) + 2-oxoglutarate + NADPH in the intracellular. 2,5-dioxopentanoate:NADP+ 5-oxidoreductase (EC 1.2.1.-, 1.2.1.26, 1.2.1.3), no gene assigned.